One subsystem of Escherichia coli str. K-12 substr. MG1655 (jmcamza/biotech-strains-gems), a genome-scale metabolic model of Escherichia coli: 3 reactions and 4 genes.
The model file names no subsystems; reactions are grouped by the subsystem or pathway that their identifiers have in BiGG, VMH, KEGG or MetaCyc, so a group may be only a fragment of its pathway.

1. Alcohol dehydrogenase  glycerol  NADP, EC 1.1.1.72
   D-Glyceraldehyde + H+ + Nicotinamide adenine dinucleotide phosphate - reduced → Glycerol + Nicotinamide adenine dinucleotide phosphate  (cytosol)
   Genes: NP_416285.1

2. Dihydroxyacetone kinase, EC 2.7.1.29
   ATP + Dihydroxyacetone → ADP + Dihydroxyacetone phosphate + H+  (cytosol)
   Genes: NP_418715.2

3. D-Glyceraldehyde dehydrogenase, EC 1.2.1.3
   D-Glyceraldehyde + H2O + Nicotinamide adenine dinucleotide → (R)-Glycerate + 2 H+ + Nicotinamide adenine dinucleotide - reduced  (cytosol)
   Genes: NP_417078.4 or NP_418045.4

Genes: NP_416285.1, NP_418715.2, NP_417078.4, NP_418045.4

Subsystem: Glycerolipid metabolism